A KEGG organism pathway
Organism: Yersinia pestis Pestoides F (biovar Antiqua) (Prokaryotes > Bacteria > Enterobacteria > Yersinia)
Derived from the reference map by orthology, which does not show that the pathway is active here.

Genes
* YPDSF_0095: peptidyl-prolyl cis-trans isomerase A [K03767; EC 5.2.1.8]

The pathway described above: Viral life cycle - HIV-1 - Yersinia pestis Pestoides F (biovar Antiqua)
KEGG pathway ypp03250
Class: Genetic Information Processing > Information processing in viruses
